# Ascorbate and aldarate metabolism - Geobacillus sp. WCH70
KEGG pathway gwc00053
Organism: Geobacillus sp. WCH70 (Prokaryotes > Bacteria > Bacilli > Geobacillus)
Derived from the reference map by orthology, which does not show that the pathway is active here.
Class: Metabolism > Carbohydrate metabolism

UDP-GlcA/GalA biosynthesis, UDP-Glc => UDP-GlcA => UDP-GalA (module M00999, complete in this genome):
(1) UDP-glucose => UDP-glucuronate. UDP-glucose + H2O + 2 NAD+ <=> UDP-glucuronate + 2 NADH + 2 H+ (R00286, EC 1.1.1.22). Catalysed by UDPglucose 6-dehydrogenase: GWCH70_3180.
(2) UDP-glucuronate <=> UDP-D-galacturonate (R01385, EC 5.1.3.6). Catalysed by UDP-glucuronate 4-epimerase: GWCH70_2617, GWCH70_3260.

Further reactions:
  Ascorbate => L-Ascorbate 6-phosphate. Protein N(pi)-phospho-L-histidine + Ascorbate <=> Protein histidine + L-Ascorbate 6-phosphate (R07671, EC 2.7.1.194). Catalysed by ascorbate PTS system EIIA or EIIAB component: GWCH70_1408; ascorbate PTS system EIIB component: GWCH70_1409; ascorbate PTS system EIIC component: GWCH70_1410.
  D-Glucuronolactone <=> D-Glucarate. D-Glucuronolactone + NAD+ + 2 H2O <=> D-Glucarate + NADH + H+ (R02957, EC 1.2.1.3). Catalysed by aldehyde dehydrogenase (NAD+): GWCH70_0808.
  2,5-Dioxopentanoate <=> 2-Oxoglutarate. 2,5-Dioxopentanoate + NADP+ + H2O <=> 2-Oxoglutarate + NADPH + H+ (R00264, EC 1.2.1.3). Catalysed by aldehyde dehydrogenase (NAD+): GWCH70_0808.

Compounds on the reference map, across all species:
Pyruvate; 2-Oxoglutarate; UDP-glucose; Ascorbate; GDP-mannose; myo-Inositol; UDP-glucuronate; D-Glucuronate; D-Arabinose; D-Xylulose 5-phosphate; L-Arabinose; D-Galacturonate; 2,5-Dioxopentanoate; L-Arabinonate; D-Tagaturonate; UDP-D-galacturonate; 3-Dehydro-L-gulonate; D-Arabinono-1,4-lactone; 5-Dehydro-4-deoxy-D-glucarate; 2-Dehydro-3-deoxy-L-arabinonate; L-Gulonate; D-Glucarate; D-Arabinonate; D-Galactarate; L-Gulono-1,4-lactone; Monodehydroascorbate; L-Ribulose 5-phosphate; L-Arabinono-1,4-lactone; L-Galactono-1,4-lactone; 2-Hydroxy-3-oxopropanoate; Threonate; L-Galactose; GDP-L-galactose; D-Glucuronolactone; beta-D-Glucuronoside; 3-Dehydro-L-threonate; L-xylo-Hexulonolactone; L-Xylulose 5-phosphate; 2-Dehydro-3-deoxy-D-xylonate; 2-Dehydro-3-deoxy-D-glucarate; 1-Phospho-alpha-D-galacturonate; (4R,5S)-4,5,6-Trihydroxy-2,3-dioxohexanoate; D-Glucuronate 1-phosphate; L-Xylonate; L-Lyxonate; Dehydroascorbate; Dehydro-D-arabinono-1,4-lactone; 3-Dehydro-L-gulonate 6-phosphate; L-Gulose; L-Gulose 1-phosphate; GDP-L-gulose; beta-L-Galactose 1-phosphate; L-Galactonate; L-Ascorbate 6-phosphate; D-Galactaro-1,5-lactone; D-Galactaro-1,4-lactone; L-Galactono-1,5-lactone

Modules complete in this genome:
  UDP-GlcA/GalA biosynthesis, UDP-Glc => UDP-GlcA => UDP-GalA (M00999)

Related pathways:
  Citrate cycle (TCA cycle); Pentose and glucuronate interconversions; Fructose and mannose metabolism; Amino sugar and nucleotide sugar metabolism; Glyoxylate and dicarboxylate metabolism
